One subsystem of filtered-Reactions.tbl (DriesClose/Validation-PaRMMoSaHN), a genome-scale metabolic model of an organism or community that the file does not name: 19 reactions and 8 genes.

reaction | equation | compartment | EC | gene rule | PMID
acetyl-CoA:phosphate acetyltransferase | Phosphate + Acetyl-CoA <=> CoA + Acetylphosphate | cytosol | 2.3.1.8 | MAHDIM_09350 | -
ATP:acetate phosphotransferase | ATP + Acetate <=> ADP + Acetylphosphate | cytosol | 2.7.2.1 | MAHDIM_11590 or MAHDIM_11595 | -
Ethanol:NAD+ oxidoreductase | NAD + Ethanol <=> H+ + NADH + Acetaldehyde | cytosol | 1.1.1.1 | MAHDIM_12250 | -
Glycerol:NAD+ oxidoreductase | NAD + Glycerol <=> H+ + NADH + D-Glyceraldehyde | cytosol | 1.1.1.1 | MAHDIM_01965 or MAHDIM_02315 or MAHDIM_07010 or MAHDIM_10890 or MAHDIM_12250 | -
Retinol:NAD+ oxidoreductase | NAD + Retinol <=> H+ + NADH + Retinal | cytosol | 1.1.1.1 | MAHDIM_12250 | -
Propane-1,3-diol:NAD+ 1-oxidoreductase | H+ + NADH + Propanal <=> NAD + Optal | cytosol | 1.1.1.1 | MAHDIM_12250 | -
Phenylethylalcohol:NAD+ oxidoreductase | NAD + 2-phenylethanol <=> H+ + NADH + alpha-Tolualdehyde | cytosol | 1.1.1.1 | MAHDIM_12250 | -
4-Hydroxyphenylethanol:NAD+ oxidoreductase | NAD + Tyrosol <=> H+ + NADH + 4-Hydroxyphenylacetaldehyde | cytosol | 1.1.1.1 | MAHDIM_12250 | -
rxn03282 | NAD + 5beta-Cholestane-3alpha,7alpha,26-triol <=> H+ + NADH + 3alpha,7alpha-Dihydroxy-5beta-cholestan-26-al | cytosol | 1.1.1.1 | MAHDIM_12250 | -
3,4-Dihydroxyphenylethyleneglycol:NAD+ oxidoreductase | NAD + 3,4-Dihydroxyphenylethyleneglycol <=> H+ + NADH + 3,4-Dihydroxymandelaldehyde | cytosol | 1.1.1.1 | MAHDIM_12250 | -
3-Methylbutanol:NAD(P) oxidoreductase | NAD + Isoamyl alcohol <=> H+ + NADH + 3-Methylbutanal | cytosol | 1.1.1.1 | MAHDIM_12250 | -
1-hydroxymethylnaphthalene:NAD+ oxidoreductase | NAD + 1-Naphthalenemethanol <=> H+ + NADH + 1-Naphthaldehyde | cytosol | 1.1.1.1 | MAHDIM_12250 | -
(2-naphthyl)methanol:NAD+ oxidoreductase | NAD + (2-Naphthyl)methanol <=> H+ + NADH + 2-Naphthaldehyde | cytosol | 1.1.1.1 | MAHDIM_12250 | -
Trichloroethanol:NAD+ oxidoreductase | H+ + NADH + Chloral hydrate => H2O + NAD + Trichloroethanol | cytosol | 1.1.1.1 | MAHDIM_12250 | -
alcophosphamide:NAD+ oxidoreductase | H+ + NADH + Aldophosphamide <=> NAD + Alcophosphamide | cytosol | 1.1.1.1 | MAHDIM_12250 | -
2-phenyl-1,3-propanediol monocarbamate:NAD+ oxidoreductase | NAD + 2-Phenyl-1,3-propanediol monocarbamate <=> H+ + NADH + 3-Carbamoyl-2-phenylpropionaldehyde | cytosol | 1.1.1.1 | MAHDIM_12250 | -
4-hydroxy-5-phenyltetrahydro-1,3-oxazin-2-one:NAD+ oxidoreductase | NAD + 4-Hydroxy-5-phenyltetrahydro-1,3-oxazin-2-one <=> H+ + NADH + 5-Phenyl-1,3-oxazinane-2,4-dione | cytosol | 1.1.1.1 | MAHDIM_12250 | -
trans-3-Chloro-2-propene-1-ol:NAD+ oxidoreductase | NAD + trans-3-Chloro-2-propene-1-ol <=> H+ + NADH + 3-Chloroallyl aldehyde | cytosol | 1.1.1.1 | MAHDIM_12250 | -
cis-3-Chloro-2-propene-1-ol:NAD+ oxidoreductase | NAD + cis-3-Chloro-2-propene-1-ol <=> H+ + NADH + cis-3-Chloroallyl aldehyde | cytosol | 1.1.1.1 | MAHDIM_12250 | -

Genes: MAHDIM_09350, MAHDIM_11590, MAHDIM_11595, MAHDIM_12250, MAHDIM_01965, MAHDIM_02315, MAHDIM_07010, MAHDIM_10890

Subsystem: acetylene degradation